Path2Models BMID000000142053: Biosynthesis of unsaturated fatty acids
Organism: Edwardsiella tarda (strain FL6-60)
7 reactions and 13 genes.
The model assigns no subsystems; reactions are grouped by the KEGG pathway of their KEGG reaction, so a group may be only a fragment of its pathway. Arrows are two-way because the pipeline did not curate directions.

- H2O + (2E)-Octadecenoyl-[acp] <-> 3-Hydroxyoctadecanoyl-[acp] in the intracellular. R07764 (EC 4.2.1.134), encoded by ETAF_0690.
- H(+) + 3-Oxostearoyl-[acp] + NADPH <-> 3-Hydroxyoctadecanoyl-[acp] + NADP(+) in the intracellular. R07763 (EC 1.1.1.100), encoded by ETAF_0771 or ETAF_1898 or ETAF_2177.
- H(+) + 3-oxooctadecanoyl-CoA(4-) + NADPH <-> 3-hydroxyoctadecanoyl-CoA(4-) + NADP(+) in the intracellular. R07759 (EC 1.1.1.-, 1.1.1.211, 1.1.1.330), encoded by ETAF_0771 or ETAF_1898 or ETAF_2177.
- CO(2) + 3-Oxostearoyl-[acp] + holo-[acyl-carrier protein] <-> carboxyacetyl-[acyl-carrier protein] + palmitoyl-[acyl-carrier protein] in the intracellular. R07762 (EC 2.3.1.179, 2.3.1.199, 2.3.1.41), encoded by ETAF_0770 or ETAF_1896 or ETAF_0773 or ETAF_2191.
- H2O + palmitoyl-CoA <-> H(+) + palmitate + CoA in the intracellular. Palmitoyl-CoA hydrolase (EC 3.1.2.2, 3.1.2.22), encoded by ETAF_1412 or ETAF_0937 or ETAF_2438 or ETAF_0569 or ETAF_1354.
- H2O + stearoyl-CoA(4-) <-> H(+) + CoA + stearate in the intracellular. Stearoyl-CoA hydrolase (EC 3.1.2.2, 3.1.2.20), encoded by ETAF_0937 or ETAF_2438.
- H2O + oleoyl-CoA(4-) <-> H(+) + CoA + oleate in the intracellular. Oleoyl-CoA hydrolase (EC 3.1.2.-, 3.1.2.2, 3.1.2.20), encoded by ETAF_0937 or ETAF_2438.

Genes: ETAF_0690, ETAF_0770, ETAF_1896, ETAF_0773, ETAF_2191, ETAF_0771, ETAF_1898, ETAF_2177, ETAF_1412, ETAF_0937, ETAF_2438, ETAF_0569, ETAF_1354